Xenobiotic tolerance in an organism or community that the file does not name
Subsystem of 240612_draft_model (AzizBenA/iABA974_SoF1_GEM), a genome-scale metabolic model of an organism or community that the file does not name. It holds 9 reactions and 6 genes.
The model file names no subsystems; reactions are grouped by the subsystem or pathway that their identifiers have in BiGG, VMH, KEGG or MetaCyc, so a group may be only a fragment of its pathway.

1. TNT nitroreductase 4 Hydroxylamino 2 6 dinitrotoluene (TNTR1)
   H+ + 2 NADPH + 2 4 6 Trinitrotoluene => 4 Hydroxylamino 2 6 dinitrotoluene + H2O + 2 NADP+  (cytosol)
   Genes: AAFOLC_06640 or AAFOLC_11020 or AAFOLC_19150

2. 2 4 6 dinitrotoluene meisenheimer dihydrideTNT derived hydroxylamines condensation (TNTHAC1)
   4 Hydroxylamino 2 6 dinitrotoluene + 2 4 6 trinitrotoluene Meisenheimer dihydride complex => N N bis 3 5 dinitrotolyl amine + H2O + Nitrite  (cytosol)
   Genes: none (spontaneous)

3. N N bis 3 5 dinitrotolyl  amine extrusion pump (DNTAep)
   N N bis 3 5 dinitrotolyl amine [cytosol] + H+ [periplasm] => N N bis 3 5 dinitrotolyl amine [extracellular space] + H+ [cytosol]
   Genes: AAFOLC_06175 and AAFOLC_06180 and AAFOLC_18195

4. TNT nitroreductase 2 Hydroxylamino 4 6 dinitrotoluene (TNTR2)
   H+ + 2 NADPH + 2 4 6 Trinitrotoluene => 2 Hydroxylamino 4 6 dinitrotoluene + H2O + 2 NADP+  (cytosol)
   Genes: AAFOLC_06640 or AAFOLC_19150

5. 2 4 6 dinitrotoluene meisenheimer dihydrideTNT derived hydroxylamines condensation (TNTHAC2)
   2 Hydroxylamino 4 6 dinitrotoluene + 2 4 6 trinitrotoluene Meisenheimer dihydride complex => N 2 methyl 3 5 dinitrophenyl 4 methyl 3 5 dinitroaniline + H2O + Nitrite  (cytosol)
   Genes: none (spontaneous)

6. N  2 methyl 3 5 dinitrophenyl  4 methyl 3 5 dinitroaniline extrusion pump (MDNTHAep)
   N 2 methyl 3 5 dinitrophenyl 4 methyl 3 5 dinitroaniline [cytosol] + H+ [periplasm] => N 2 methyl 3 5 dinitrophenyl 4 methyl 3 5 dinitroaniline [extracellular space] + H+ [cytosol]
   Genes: AAFOLC_06175 and AAFOLC_06180 and AAFOLC_18195

7. TNT nitroreductase Meisenheimer monohydride complex forming (TNTR3)
   H+ + NADPH + 2 2 4 6 Trinitrotoluene => NADP+ + 2 2 4 6 Trinitrotoluene Meisenheimer monohydride complex  (cytosol)
   Genes: AAFOLC_06640

8. TNT nitroreductase Meisenheimer dihydride complex forming (TNTR4)
   H+ + NADPH + 2 2 4 6 Trinitrotoluene Meisenheimer monohydride complex => NADP+ + 2 2 4 6 trinitrotoluene Meisenheimer dihydride complex  (cytosol)
   Genes: AAFOLC_06640

9. 2 4 6 trinitrotoluene extrusion pump (TNTep)
   H+ [periplasm] + 2 4 6 Trinitrotoluene [cytosol] => H+ [cytosol] + 2 4 6 Trinitrotoluene [extracellular space]
   Genes: AAFOLC_06175 and AAFOLC_06180 and AAFOLC_18195

Genes: AAFOLC_06175, AAFOLC_06180, AAFOLC_18195, AAFOLC_06640, AAFOLC_11020, AAFOLC_19150